PWY-6147,FOLSYN-PWY in an organism or community that the file does not name
Subsystem of iHol (Cecilio8422/iHol_GSMM), a genome-scale metabolic model of an organism or community that the file does not name. It holds 4 reactions and 1 gene.

- 7,8-dihydroneopterin triphosphate + H2O → dihydroneopterin phosphate + diphosphate + H+ in the cytosol. H2NEOPTERINP3PYROPHOSPHOHYDRO-RXN (EC 3.6.1.-), no gene assigned.
- dihydroneopterin phosphate + H2O → 7,8-dihydro-D-neopterin + phosphate in the cytosol. DIHYDRONEOPTERIN-MONO-P-DEPHOS-RXN (EC 3.6.1.-), no gene assigned.
- 7,8-dihydro-D-neopterin → 6-hydroxymethyl-7,8-dihydropterin + glycolaldehyde in the cytosol. H2NEOPTERINALDOL-RXN (EC 4.1.2.25), encoded by Rhimi1_1_266232.
- 6-hydroxymethyl-7,8-dihydropterin + ATP → AMP + 6-hydroxymethyl-dihydropterin diphosphate + H+ in the cytosol. H2PTERIDINEPYROPHOSPHOKIN-RXN (EC 2.7.6.3), encoded by Rhimi1_1_266232.